GCA_036503815.1 (dienerlab/2026_strain_course): beta-(1,4)-mannan degradation
Organism: an organism or community that the file does not name
3 reactions and 5 genes.

1. D-mannose-6-phosphate aldose-ketose-isomerase, EC 5.3.1.8
   D-mannose-6-phosphate <=> D-fructose-6-phosphate  (cytosol)
   Genes: AP027764_1_1754 or AP027764_1_1771 or AP027764_1_2262

2. D-Mannose 6-phosphate 1,6-phosphomutase, EC 5.4.2.8
   D-mannose-6-phosphate <=> D-Mannose1-phosphate  (cytosol)
   Genes: AP027764_1_1757 or AP027764_1_1772

3. D-mannose-6-phosphate aldose-ketose-isomerase, EC 5.3.1.8
   D-mannose-6-phosphate <=> 6-O-phosphonato-beta-D-fructofuranose  (cytosol)
   Genes: AP027764_1_1754 or AP027764_1_1771 or AP027764_1_2262

Genes: AP027764_1_1754, AP027764_1_1771, AP027764_1_2262, AP027764_1_1757, AP027764_1_1772